# Cardiolipin Biosynthesis CL(11:0/14:0/i-17:0/24:0) (SMP0184243, PW185935)

Organism: Homo sapiens
Category: Metabolite Pathway / Metabolic

## Description
Cardiolipin (CL) is an important component of the inner mitochondrial membrane where it constitutes about 20% of the total lipid composition. It is essential for the optimal function of numerous enzymes that are involved in mitochondrial energy metabolism (Wikipedia). Cardiolipin biosynthesis occurs mainly in the mitochondria, but there also exists an alternative synthesis route for CDP-diacylglycerol that takes place in the endoplasmic reticulum. This second route may supplement this pathway. All membrane-localized enzymes are coloured dark green in the image. First, dihydroxyacetone phosphate (or glycerone phosphate) from glycolysis is used by the cytosolic enzyme glycerol-3-phosphate dehydrogenase [NAD(+)] to synthesize sn-glycerol 3-phosphate. Second, the mitochondrial outer membrane enzyme glycerol-3-phosphate acyltransferase esterifies an acyl-group to the sn-1 position of sn-glycerol 3-phosphate to form 1-acyl-sn-glycerol 3-phosphate (lysophosphatidic acid or LPA). Third, the enzyme 1-acyl-sn-glycerol-3-phosphate acyltransferase converts LPA into phosphatidic acid (PA or 1,2-diacyl-sn-glycerol 3-phosphate) by esterifying an acyl-group to the sn-2 position of the glycerol backbone. PA is then transferred to the inner mitochondrial membrane to continue cardiolipin synthesis. Fourth, magnesium-dependent phosphatidate cytidylyltransferase catalyzes the conversion of PA into CDP-diacylglycerol. Fifth, CDP-diacylglycerol--glycerol-3-phosphate 3-phosphatidyltransferase synthesizes phosphatidylglycerophosphate (PGP). Sixth, phosphatidylglycerophosphatase and protein-tyrosine phosphatase dephosphorylates PGP to form phosphatidylglycerol (PG). Last, cardiolipin synthase catalyzes the synthesis of cardiolipin by transferring a phosphatidyl group from a second CDP-diacylglycerol to PG. It requires a divalent metal cation cofactor.

## References
PMID 16678169, PMID 21173190, PMID 22409430, PMID 18238778, PMID 16460752, PMID 24549054, PMID 7772607, PMID 14702039, PMID 17974005